# Cardiolipin Biosynthesis CL(15:0/16:1(9Z)/18:0/22:1(13Z)) (SMP0097882, PW098905)

Organism: Drosophila melanogaster
Category: Metabolite Pathway / Metabolic

## Steps
1. NADH + Dihydroxyacetone phosphate + Hydrogen Ion => NAD + Glycerol 3-phosphate; catalyst: Glycerol-3-phosphate dehydrogenase [NAD(+)], cytoplasmic (Gpdh)
2. Pentadecanoyl-CoA + Glycerol 3-phosphate => Coenzyme A + LPA(15:0/0:0); catalyst: BcDNA.GH07066 (mino)
3. LPA(15:0/0:0) + Palmitoleyl-CoA => Coenzyme A + PA(15:0/16:1(9Z)); catalyst: 1-acyl-sn-glycerol-3-phosphate acyltransferase (Agpat1)
4. Transport: PA(15:0/16:1(9Z)) [Mitochondrial Outer Membrane] => PA(15:0/16:1(9Z)) [Mitochondrial Inner Membrane]
5. Cytidine triphosphate + PA(15:0/16:1(9Z)) => CDP-DG(15:0/16:1(9Z)) + Pyrophosphate; catalyst: Phosphatidate cytidylyltransferase (CdsA-RA); EC 2.7.7.41
6. CDP-DG(15:0/16:1(9Z)) + Glycerol 3-phosphate => Cytidine monophosphate + PGP(15:0/16:1(9Z)); catalyst: CDP-diacylglycerol--glycerol-3-phosphate 3-phosphatidyltransferase (PL D); EC 2.7.8.5
7. Water + PGP(15:0/16:1(9Z)) => PG(15:0/16:1(9Z)) + Phosphate; catalyst: Phosphatidylglycerophosphatase and protein-tyrosine phosphatase 1 (PTPMT1)
8. CDP-DG(18:0/22:1(13Z)) + PG(15:0/16:1(9Z)) => Cytidine monophosphate + CL(15:0/16:1(9Z)/18:0/22:1(13Z)); catalyst: Probable cardiolipin synthase (CMP-forming) (CLS)

## Linked pathways
Glycolysis via Dihydroxyacetone phosphate

## Proteins
Phosphatidate cytidylyltransferase (CdsA-RA, B6IDT4); BcDNA.GH07066 (mino, Q9Y137); 1-acyl-sn-glycerol-3-phosphate acyltransferase (Agpat1, Q9VYJ4); Glycerol-3-phosphate dehydrogenase [NAD(+)], cytoplasmic (Gpdh, Q9VML0); CDP-diacylglycerol--glycerol-3-phosphate 3-phosphatidyltransferase (PL D, Q9VE36); Phosphatidylglycerophosphatase and protein-tyrosine phosphatase 1 (PTPMT1, Q9VCI6); Probable cardiolipin synthase (CMP-forming) (CLS, Q9VBN4)

## Metabolites
CDP-DG(15:0/16:1(9Z)); CDP-DG(18:0/22:1(13Z)); CL(15:0/16:1(9Z)/18:0/22:1(13Z)); Coenzyme A; Cytidine monophosphate; Cytidine triphosphate; Dihydroxyacetone phosphate; Glycerol 3-phosphate; Hydrogen Ion; LPA(15:0/0:0); NAD; NADH; PA(15:0/16:1(9Z)); PG(15:0/16:1(9Z)); PGP(15:0/16:1(9Z)); Palmitoleyl-CoA; Pentadecanoyl-CoA; Phosphate; Pyrophosphate; Water

## Description
Cardiolipin (CL) is an important component of the inner mitochondrial membrane where it constitutes about 20% of the total lipid composition. It is essential for the optimal function of numerous enzymes that are involved in mitochondrial energy metabolism (Wikipedia). Cardiolipin biosynthesis occurs mainly in the mitochondria, but there also exists an alternative synthesis route for CDP-diacylglycerol that takes place in the endoplasmic reticulum. This second route may supplement this pathway. All membrane-localized enzymes are coloured dark green in the image. First, dihydroxyacetone phosphate (or glycerone phosphate) from glycolysis is used by the cytosolic enzyme glycerol-3-phosphate dehydrogenase [NAD(+)] to synthesize sn-glycerol 3-phosphate. Second, the mitochondrial outer membrane enzyme glycerol-3-phosphate acyltransferase esterifies an acyl-group to the sn-1 position of sn-glycerol 3-phosphate to form 1-acyl-sn-glycerol 3-phosphate (lysophosphatidic acid or LPA). Third, the enzyme 1-acyl-sn-glycerol-3-phosphate acyltransferase converts LPA into phosphatidic acid (PA or 1,2-diacyl-sn-glycerol 3-phosphate) by esterifying an acyl-group to the sn-2 position of the glycerol backbone. PA is then transferred to the inner mitochondrial membrane to continue cardiolipin synthesis. Fourth, magnesium-dependent phosphatidate cytidylyltransferase catalyzes the conversion of PA into CDP-diacylglycerol. Fifth, CDP-diacylglycerol--glycerol-3-phosphate 3-phosphatidyltransferase synthesizes phosphatidylglycerophosphate (PGP). Sixth, phosphatidylglycerophosphatase and protein-tyrosine phosphatase dephosphorylates PGP to form phosphatidylglycerol (PG). Last, cardiolipin synthase catalyzes the synthesis of cardiolipin by transferring a phosphatidyl group from a second CDP-diacylglycerol to PG. It requires a divalent metal cation cofactor.

## References
PMID 21676256, PMID 22409430, PMID 21985965, PMID 10731132, PMID 12537568, PMID 12537572